Phenylalanine metabolism in Anaerobaculum mobile (strain ATCC BAA-54 / DSM 13181 / NGA)
Subsystem of Path2Models BMID000000142336, a genome-scale metabolic model of Anaerobaculum mobile (strain ATCC BAA-54 / DSM 13181 / NGA). It holds 7 reactions and 6 genes.
The model assigns no subsystems; reactions are grouped by the KEGG pathway of their KEGG reaction, so a group may be only a fragment of its pathway. Arrows are two-way because the pipeline did not curate directions.

1. L-Phenylalanine:2-oxoglutarate aminotransferase (MNXR32168_i), EC 2.6.1.1, 2.6.1.24, 2.6.1.42, 2.6.1.5, 2.6.1.57, 2.6.1.58, 2.6.1.60, 2.6.1.7, 2.6.1.9
   2-oxoglutarate + L-phenylalanine <=> keto-phenylpyruvate + L-glutamate  (intracellular)
   Genes: Anamo_0762 or Anamo_0834 or Anamo_1416
   KEGG R00694

2. L-phenylalanine:NAD+ oxidoreductase (deaminating) (MNXR7121_i), EC 1.4.1.20, 1.4.1.9
   H2O + NAD(+) + L-phenylalanine <=> H(+) + NADH(2-) + NH4(+) + keto-phenylpyruvate  (intracellular)
   Genes: Anamo_0762 or Anamo_0834 or Anamo_1416
   KEGG R00688

3. phenylpropanoate:NAD+ delta2-oxidoreductase (MNXR15002_i), EC 1.3.1.31
   H(+) + NADH(2-) + (2E)-3-phenylprop-2-enoate <=> 3-phenylpropionate + NAD(+)  (intracellular)
   Genes: Anamo_0184
   KEGG R02252

4. 2-phenylacetamide amidohydrolase (MNXR706_i), EC 3.5.1.4
   H(+) + H2O + 2-phenylacetamide <=> H(+) + NH4(+) + phenylacetate  (intracellular)
   Genes: Anamo_1003
   KEGG R02540

5. L-Phenylalanine:oxygen oxidoreductase (deaminating) (MNXR10200_i), EC 1.4.3.2
   H2O + dioxygen + L-phenylalanine <=> NH4(+) + keto-phenylpyruvate + hydrogen peroxide  (intracellular)
   Genes: Anamo_0762 or Anamo_0834 or Anamo_1416
   KEGG R00689

6. L-phenylalanine:pyruvate aminotransferase (MNXR8072_i), EC 2.6.1.58
   pyruvate + L-phenylalanine <=> keto-phenylpyruvate + L-alanine zwitterion  (intracellular)
   Genes: Anamo_0762 or Anamo_0834 or Anamo_1416
   KEGG R00692

7. N-Benzoylglycine amidohydrolase (MNXR3787_i), EC 3.5.1.32
   benzoate + glycine <=> N-benzoylglycine + H2O  (intracellular)
   Genes: Anamo_1795
   KEGG R01424